Purine synthesis in Clostridium bolteae 90B8
Subsystem of AGORA2 Clostridium bolteae 90B8, a genome-scale metabolic model of Clostridium bolteae 90B8, version 2.01. It holds 11 reactions and 14 genes.

1. adenylsuccinate lyase (ADSL1r), EC 4.3.2.2
   N6-(1,2-Dicarboxyethyl)-AMP ⇌ AMP + Fumarate  (cytosol)
   Genes: (WP_002567382.1 or WP_002571965.1 or HMPREF1097_RS14765 or HMPREF1097_RS28470) or (WP_002571965.1 or HMPREF1097_RS14765 or HMPREF1097_RS28470 or WP_002567382.1)

2. adenylosuccinate lyase (ADSL2r), EC 4.3.2.2
   (S)-2-[5-Amino-1-(5-phospho-D-ribosyl)imidazole-4-carboxamido]succinate ⇌ 5-Amino-1-(5-Phospho-D-ribosyl)imidazole-4-carboxamide + Fumarate  (cytosol)
   Genes: (WP_002567382.1 or WP_002571965.1 or HMPREF1097_RS28470 or HMPREF1097_RS14765) or (WP_002571965.1 or HMPREF1097_RS14765 or HMPREF1097_RS28470 or WP_002567382.1)

3. Phosphoribosylaminoimidazolecarboxamide Formyltransferase (AICART), EC 2.1.2.3
   10-Formyltetrahydrofolate + 5-Amino-1-(5-Phospho-D-ribosyl)imidazole-4-carboxamide ⇌ 5-Formamido-1-(5-phospho-D-ribosyl)imidazole-4-carboxamide + 5,6,7,8-Tetrahydrofolate  (cytosol)
   Genes: 997897.5.4332_12.peg

4. IMP Cyclohydrolase (IMPC), EC 2.1.2.3, 3.5.4.10
   H2O + IMP ⇌ 5-Formamido-1-(5-phospho-D-ribosyl)imidazole-4-carboxamide  (cytosol)
   Genes: 997897.5.4333.peg

5. Glutamine Phosphoribosyldiphosphate Amidotransferase (GLUPRT), EC 2.4.2.14
   L-glutamine + H2O + 5-Phospho-alpha-D-ribose 1-diphosphate → L-glutamate + Diphosphate + 5-Phospho-beta-D-ribosylamine  (cytosol)
   Genes: 997897.5.4572.peg or 997897.5.4966.peg

6. phosphoribosylglycinamide synthetase (PRAGS), EC 6.3.4.13
   ATP + Glycine + 5-Phospho-beta-D-ribosylamine → ADP + N1-(5-Phospho-D-ribosyl)glycinamide + H+ + phosphate  (cytosol)
   Genes: 997897.5.3380.peg

7. phosphoribosylglycinamide formyltransferase, irreversible (GARFTi), EC 2.1.2.2
   10-Formyltetrahydrofolate + N1-(5-Phospho-D-ribosyl)glycinamide → N2-Formyl-N1-(5-phospho-D-ribosyl)glycinamide + H+ + 5,6,7,8-Tetrahydrofolate  (cytosol)
   Genes: 997897.5.3381_3.peg

8. Phosphoribosylformylglycinamidine Synthase (PRFGS), EC 6.3.5.3
   ATP + N2-Formyl-N1-(5-phospho-D-ribosyl)glycinamide + L-glutamine + H2O → ADP + 2-(Formamido)-N1-(5-phospho-D-ribosyl)acetamidine + L-glutamate + H+ + phosphate  (cytosol)
   Genes: 997897.5.4601_5_6.peg or 997897.5.4601_5_6.peg

9. phosphoribosylaminoimidazole synthase (PRAIS), EC 6.3.3.1
   ATP + 2-(Formamido)-N1-(5-phospho-D-ribosyl)acetamidine → ADP + 5-amino-1-(5-phospho-D-ribosyl)imidazole + 2 H+ + phosphate  (cytosol)
   Genes: 997897.5.3382_8.peg

10. Phosphoribosylaminoimidazole carboxylase (AIRC4), EC 4.1.1.21
   5-amino-1-(5-phospho-D-ribosyl)imidazole + ATP + Bicarbonate → 5-amino-1-(5-phospho-D-ribosyl)imidazole-4-carboxylate + ADP + H+ + phosphate  (cytosol)
   Genes: 997897.5.3383_9.peg

11. phosphoribosylaminoimidazolesuccinocarboxamide synthase (PRASCSi), EC 6.3.2.6
   5-amino-1-(5-phospho-D-ribosyl)imidazole-4-carboxylate + L-aspartate + ATP → (S)-2-[5-Amino-1-(5-phospho-D-ribosyl)imidazole-4-carboxamido]succinate + ADP + H+ + phosphate  (cytosol)
   Genes: 997897.5.4965_10.peg